2-Oxocarboxylic acid metabolism - Mycoplasma yeatsii
KEGG pathway myt01210
Organism: Mycoplasma yeatsii (Prokaryotes > Bacteria > Mycoplasmatota > Mycoplasma)
Genes are placed on KEGG's reference pathway by orthology. The organism may not use every step.
Class: Pathway map

2-Oxocarboxylic acids, also called 2-oxo acids and alpha-keto acids, are the most elementary set of metabolites that includes pyruvate (2-oxopropanoate), 2-oxobutanoate, oxaloacetate (2-oxosuccinate) and 2-oxoglutarate. This diagram illustrates the architecture of chain extension and modification reaction modules for 2-oxocarboxylic acids. The chain extension module RM001 is a tricarboxylic pathway where acetyl-CoA derived carbon is used to extend the chain length by one. The chain modification modules RM002 (including RM032) and RM033, together with a reductive amination step (RC00006 or RC00036), generate basic and branched-chain amino acids, respectively. The modification module RM030 is used in the biosynthesis of glucosinolates, a class of plant secondary metabolites, for conversion to oxime followed by addition of thio-glucose moiety. Furthermore, the chain extension from 2-oxoadipate to 2-oxosuberate is followed by coenzyme B biosynthesis in methonogenic archaea.

Reactions:
  2-Oxoglutarate => Succinyl-CoA. 2-Oxoglutarate + CoA + NAD+ <=> Succinyl-CoA + CO2 + NADH + H+ (R08549, EC 1.2.1.105). Catalysed by dihydrolipoyl dehydrogenase: MYE_01795, pdhD (MYE_02210).
  2-Oxoadipate => Glutaryl-CoA. 2-Oxoadipate + CoA + NAD+ <=> Glutaryl-CoA + CO2 + NADH + H+ (R01933, EC 1.2.1.-). Catalysed by dihydrolipoyl dehydrogenase: MYE_01795, pdhD.
  Pyruvate => Acetyl-CoA. Pyruvate + CoA + NAD+ <=> Acetyl-CoA + CO2 + NADH + H+ (R00209, EC 1.2.1.104). Catalysed by pyruvate dehydrogenase E1 component subunit alpha: pdhA (MYE_02225); pyruvate dehydrogenase E1 component subunit beta: pdhB (MYE_02220); dihydrolipoyl dehydrogenase: MYE_01795, pdhD; pyruvate dehydrogenase E2 component (dihydrolipoyllysine-residue acetyltransferase): pdhC (MYE_02215).
  3-Methyl-2-oxobutanoic acid => 2-Methylpropanoyl-CoA. 3-Methyl-2-oxobutanoic acid + CoA + NAD+ <=> 2-Methylpropanoyl-CoA + CO2 + NADH + H+ (R01210, EC 1.2.1.25). Catalysed by dihydrolipoyl dehydrogenase: MYE_01795, pdhD.
  (S)-3-Methyl-2-oxopentanoic acid => (S)-2-Methylbutanoyl-CoA. (S)-3-Methyl-2-oxopentanoic acid + CoA + NAD+ <=> (S)-2-Methylbutanoyl-CoA + CO2 + NADH + H+ (R03171, EC 1.2.1.25). Catalysed by dihydrolipoyl dehydrogenase: MYE_01795, pdhD.
  4-Methyl-2-oxopentanoate => 3-Methylbutanoyl-CoA. 4-Methyl-2-oxopentanoate + CoA + NAD+ <=> 3-Methylbutanoyl-CoA + CO2 + NADH + H+ (R01651, EC 1.2.1.25). Catalysed by dihydrolipoyl dehydrogenase: MYE_01795, pdhD.

Modules complete in this genome:
  Pyruvate oxidation, pyruvate => acetyl-CoA (M00307)
